GCF_001425355 (apachecolab/GEM-Generation-Pipeline): NAD Metabolism
Organism: an organism or community that the file does not name
6 reactions and 7 genes.
The model file names no subsystems; reactions are grouped by the subsystem or pathway that their identifiers have in BiGG, VMH, KEGG or MetaCyc, so a group may be only a fragment of its pathway.

1. Deamino-NAD+ nucleotidohydrolase (DNADDP), EC 3.6.1.22, 3.6.1.9
   Deamino-NAD+ + H2O → AMP + 2 H+ + Nicotinate D-ribonucleotide  (cytosol)
   Genes: WP_055983856.1 or WP_055986553.1

2. 5'-nucleotidase (NT5C), EC 3.1.3.-, 3.1.3.5
   H2O + Nicotinate D-ribonucleotide → Nicotinate D-ribonucleoside + Phosphate  (cytosol)
   Genes: WP_055982515.1 or WP_055985792.1

3. Nicotinate-mononucleotide adenylyltransferase (NADS2), EC 6.3.5.1
   ATP + Deamino-NAD+ + L-Glutamine + H2O → AMP + L-Glutamate + H+ + NAD+ + Diphosphate  (cytosol)
   Genes: WP_055987979.1

4. Nicotinamide ribonucleotide phosphohydrolase (NMNHYD), EC 3.1.3.-, 3.1.3.5
   H2O + NMN → Phosphate + N Ribosylnicotinamide  (cytosol)
   Genes: WP_055982515.1 or WP_055985792.1

5. Purine nucleoside phosphorylase (PNP), EC 2.4.2.1
   Phosphate + N Ribosylnicotinamide ⇌ H+ + Nicotinamide + Alpha-D-Ribose 1-phosphate  (cytosol)
   Genes: WP_055982434.1 or WP_055983882.1

6. Nucleotide phosphatase (NP1), EC 2.4.2.1
   H+ + Nicotinate + Alpha-D-Ribose 1-phosphate → Nicotinate D-ribonucleoside + Phosphate  (cytosol)
   Genes: WP_055983882.1